One subsystem of iSFxv_1172 (pascalaldo/bigg_models_data), a genome-scale metabolic model of an organism or community that the file does not name: 116 reactions and 71 genes.

1. silver transport out via proton antiport
   silver [cytosol] + H+ [extracellular space] => H+ [cytosol] + silver [extracellular space]
   Genes: SFxv_0521 and SFxv_0522 and SFxv_0533 and SFxv_0534

2. aerobactin reductase
   2 Aerobactin + FADH2 => FAD + 2 H+ + 2 aerobactin minus Fe3 + 2 Fe2+  (cytosol)

3. aerobactin secretion (to periplasm)
   aerobactin minus Fe3 [cytosol] + H+ [periplasm] => H+ [cytosol] + aerobactin minus Fe3 [periplasm]

4. iron (Fe+2) transport out via proton antiport (periplasm)
   Fe2+ [cytosol] + H+ [periplasm] => Fe2+ [periplasm] + H+ [cytosol]
   Genes: SFxv_4354

5. iron (II) transport via ABC system (periplasm)
   H2O [cytosol] + Fe2+ [periplasm] + ATP [cytosol] => Phosphate [cytosol] + H+ [cytosol] + ADP [cytosol] + Fe2+ [cytosol]
   Genes: SFxv_3742

6. iron (II) transport in via proton symport (periplasm)
   H+ [periplasm] + Fe2+ [periplasm] => H+ [cytosol] + Fe2+ [cytosol]
   Genes: SFxv_2704

7. iron (+2) transport in via permease (no H+)
   Fe2+ [periplasm] => Fe2+ [cytosol]
   Genes: SFxv_3380

8. ferroxidase, EC 1.16.3.1
   O2 + 4 H+ + 4 Fe2+ => 2 H2O + 4 Fe3+  (periplasm)
   Genes: SFxv_0125

9. iron (III) transport via ABC system (periplasm to cytoplasm), EC 3.6.3.30
   H2O [cytosol] + Fe3+ [periplasm] + ATP [cytosol] => Phosphate [cytosol] + H+ [cytosol] + Fe3+ [cytosol] + ADP [cytosol]

10. aerobactin reductase
   2 Aerobactin + Reduced FMN => FMN + 2 H+ + 2 aerobactin minus Fe3 + 2 Fe2+  (cytosol)

11. aerobactin reductase
   Reduced riboflavin + 2 Aerobactin => 2 H+ + 2 aerobactin minus Fe3 + 2 Fe2+ + Riboflavin  (cytosol)

12. aerobactin Fe-loading reaction (spontaneous)
   aerobactin minus Fe3 + Fe3+ => Aerobactin  (extracellular space)
   Genes: none (spontaneous)

13. calcium (Ca+2) transport out via proton antiport (periplasm)
   Calcium [cytosol] + H+ [periplasm] => H+ [cytosol] + Calcium [periplasm]
   Genes: SFxv_1391

14. calcium / sodium antiporter (1:1)
   Sodium [periplasm] + Calcium [cytosol] <=> Calcium [periplasm] + Sodium [cytosol]
   Genes: SFxv_3549

15. chloride transport out via proton antiport (2:1) (periplasm)
   H+ [cytosol] + 2 Chloride [periplasm] => 2 Chloride [cytosol] + H+ [periplasm]
   Genes: SFxv_0155 or SFxv_1809

16. coprogen(Fe(III)) reductase
   FADH2 + 2 coprogen => FAD + 2 H+ + 2 Fe2+ + 2 coprogen unloaded (no Fe(III))  (cytosol)

17. coprogen unloaded secretion
   H+ [periplasm] + coprogen unloaded (no Fe(III)) [cytosol] => H+ [cytosol] + coprogen unloaded (no Fe(III)) [periplasm]

18. coprogen unloaded secretion (extracellular)
   H+ [periplasm] + coprogen unloaded (no Fe(III)) [periplasm] => H+ [cytosol] + coprogen unloaded (no Fe(III)) [extracellular space]

19. coprogen Fe-loading reaction (spontaneaous)
   coprogen unloaded (no Fe(III)) + Fe3+ => coprogen  (extracellular space)
   Genes: none (spontaneous)

20. coprogen(Fe(III)) reductase
   2 coprogen + Reduced FMN => FMN + 2 H+ + 2 Fe2+ + 2 coprogen unloaded (no Fe(III))  (cytosol)

21. coprogen(Fe(III)) reductase
   Reduced riboflavin + 2 coprogen => 2 H+ + 2 Fe2+ + 2 coprogen unloaded (no Fe(III)) + Riboflavin  (cytosol)

22. Copper (Cu +1) ABC transporter (periplasm), EC 3.6.3.54
   H2O [cytosol] + Cu+ [cytosol] + ATP [cytosol] => Phosphate [cytosol] + H+ [cytosol] + ADP [cytosol] + Cu+ [periplasm]
   Genes: SFxv_0474

23. Cuprous Oxidase (Cu+1), EC 1.16.3
   O2 + 4 H+ + 4 Cu+ => 2 H2O + 4 Cu2+  (periplasm)
   Genes: SFxv_0125

24. copper transport in via permease (no H+)
   Cu2+ [periplasm] => Cu2+ [cytosol]
   Genes: SFxv_3380

25. Copper (Cu+2) ABC transporter (periplasm), EC 3.6.3, 3.6.3.4
   H2O [cytosol] + Cu2+ [cytosol] + ATP [cytosol] => Phosphate [cytosol] + H+ [cytosol] + ADP [cytosol] + Cu2+ [periplasm]
   Genes: SFxv_3803

26. Cyanide sulfurtransferase (periplasmic), EC 2.8.1.1
   Hydrogen cyanide + Thiosulfate => H+ + Thiocyanate + Sulfite  (periplasm)
   Genes: SFxv_1486

27. FMNH2-dependent monooxygenase, EC 1.14.14.5
   Isethionic acid + O2 + Reduced FMN => H2O + FMN + H+ + Sulfite + Glycolaldehyde  (cytosol)
   Genes: SFxv_1012

28. FMNH2-dependent monooxygenase (methanesulfonate), EC 1.14.14.34, 1.14.14.5, 1.14.14.
   methanesulfonate + O2 + Reduced FMN => H2O + FMN + H+ + Formaldehyde + Sulfite  (cytosol)
   Genes: SFxv_1012

29. FMNH2-dependent monooxygenase (ethanesulfonate)
   ethanesulfonate + Reduced FMN + O2 => H2O + FMN + H+ + Acetaldehyde + Sulfite  (cytosol)
   Genes: SFxv_1012

30. FMNH2-dependent monooxygenase (butanesulfonate), EC 1.14.14.5
   butanesulfonate + Reduced FMN + O2 => H2O + FMN + H+ + Butanal + Sulfite  (cytosol)
   Genes: SFxv_1012

31. FMNH2-dependent monooxygenase (sulfoacetate)
   sulfoacetate + Reduced FMN + O2 => H2O + FMN + H+ + Glyoxylate + Sulfite  (cytosol)
   Genes: SFxv_1012

32. ferric 2,3-dihydroxybenzoylserine transport via ABC system (periplasm)
   H2O [cytosol] + ferric 2,3-dihydroxybenzoylserine [periplasm] + ATP [cytosol] => Phosphate [cytosol] + H+ [cytosol] + ADP [cytosol] + ferric 2,3-dihydroxybenzoylserine [cytosol]
   Genes: SFxv_0559 and SFxv_0555 and SFxv_0557 and SFxv_0556

33. release of Fe(III) from ferric 2,3-dihydroxybenzoylserine
   ferric 2,3-dihydroxybenzoylserine => 2,3-dihydroxybenzoylserine + Fe3+  (cytosol)

34. ferric-dicitrate transport via ABC system (periplasm)
   H2O [cytosol] + Fe(III)hydroxamate [periplasm] + ATP [cytosol] => Phosphate [cytosol] + H+ [cytosol] + ADP [cytosol] + Fe(III)hydroxamate [cytosol]
   Genes: SFxv_0153 and SFxv_0151 and SFxv_0152

35. Fe(III)hydroxamate reductase
   FADH2 + 2 Fe(III)hydroxamate => FAD + 2 H+ + 2 Fe2+ + 2 Fe(III)hydoxamate, unloaded  (cytosol)

36. Fe(III)hydroxamate unloaded secretion
   H+ [periplasm] + Fe(III)hydoxamate, unloaded [cytosol] => H+ [cytosol] + Fe(III)hydoxamate, unloaded [periplasm]

37. Fe(III)hydroxamate unloaded secretion (extracellular)
   Fe(III)hydoxamate, unloaded [periplasm] + H+ [periplasm] => H+ [cytosol] + Fe(III)hydoxamate, unloaded [extracellular space]

38. Fe(III) hydroxamate Fe-loading reaction (spontaneaous)
   Fe3+ + Fe(III)hydoxamate, unloaded => Fe(III)hydroxamate  (extracellular space)
   Genes: none (spontaneous)

39. Fe(III)hydroxamate reductase
   2 Fe(III)hydroxamate + Reduced FMN => FMN + 2 H+ + 2 Fe2+ + 2 Fe(III)hydoxamate, unloaded  (cytosol)

40. Fe(III)hydroxamate reductase
   Reduced riboflavin + 2 Fe(III)hydroxamate => 2 H+ + 2 Fe2+ + 2 Fe(III)hydoxamate, unloaded + Riboflavin  (cytosol)

41. ferrichrome transport via ABC system (periplasm), EC 3.6.3.34
   H2O [cytosol] + Ferrichrome [periplasm] + ATP [cytosol] => Phosphate [cytosol] + H+ [cytosol] + ADP [cytosol] + Ferrichrome [cytosol]
   Genes: SFxv_0153 and SFxv_0151 and SFxv_0152

42. Ferrichrome reductase
   2 Ferrichrome + FADH2 => FAD + 2 Ferrichrome minus Fe(III) + 2 Fe2+ + 2 H+  (cytosol)

43. ferrichrome (minus Fe) secretion (to periplasm)
   Ferrichrome minus Fe(III) [cytosol] + H+ [periplasm] => Ferrichrome minus Fe(III) [periplasm] + H+ [cytosol]

44. ferrichrome (minus Fe) secretion (to extracellular)
   H+ [periplasm] + Ferrichrome minus Fe(III) [periplasm] => H+ [cytosol] + Ferrichrome minus Fe(III) [extracellular space]

45. ferrichrome Fe(III)-loading reaction (spontaneous)
   Fe3+ + Ferrichrome minus Fe(III) => Ferrichrome  (extracellular space)
   Genes: none (spontaneous)

46. Ferrichrome reductase
   2 Ferrichrome + Reduced FMN => FMN + 2 Ferrichrome minus Fe(III) + 2 Fe2+ + 2 H+  (cytosol)

47. Ferrichrome reductase
   Reduced riboflavin + 2 Ferrichrome => 2 H+ + Riboflavin + 2 Fe2+ + 2 Ferrichrome minus Fe(III)  (cytosol)

48. Fe-enterobactin transport via ABC system (periplasm), EC 3.6.3.34
   H2O [cytosol] + Fe-enterobactin [periplasm] + ATP [cytosol] => Phosphate [cytosol] + H+ [cytosol] + Fe-enterobactin [cytosol] + ADP [cytosol]
   Genes: SFxv_0559 and SFxv_0555 and SFxv_0557 and SFxv_0556

49. Enterochelin Esterase (Fe containing)
   3 H2O + Fe-enterobactin => 3 H+ + Fe3+ + 3 2,3-dihydroxybenzoylserine  (cytosol)
   Genes: SFxv_0550

50. Fe-enterobactin reduction (Fe(III)-unloading)
   2 Fe-enterobactin + FADH2 => FAD + 2 H+ + 2 Enterochelin + 2 Fe2+  (cytosol)

51. Enterochelin Esterase, EC 3.1.1
   3 H2O + Enterochelin => 3 H+ + 3 2,3-dihydroxybenzoylserine  (cytosol)
   Genes: SFxv_0550

52. enterobactin hydrolase
   H2O + Enterochelin => 2-3-dihydroxybenzoylserine trimer  (cytosol)
   Genes: SFxv_0550

53. Fe-enterobactin reduction (Fe(III)-unloading)
   2 Fe-enterobactin + Reduced FMN => FMN + 2 H+ + 2 Enterochelin + 2 Fe2+  (cytosol)

54. Fe-enterobactin reduction (Fe(III)-unloading)
   2 Fe-enterobactin + Reduced riboflavin => 2 H+ + 2 Enterochelin + 2 Fe2+ + Riboflavin  (cytosol)

55. enterochelin transport (secretion periplasm)
   Enterochelin [periplasm] + H+ [periplasm] => H+ [cytosol] + Enterochelin [extracellular space]
   Genes: SFxv_3376

56. enterobactin Fe(III) binding (spontaneous)
   Fe3+ + Enterochelin => Fe-enterobactin  (extracellular space)
   Genes: none (spontaneous)

57. ferroxamine transport via ABC system (periplasm)
   H2O [cytosol] + ferroxamine [periplasm] + ATP [cytosol] => Phosphate [cytosol] + H+ [cytosol] + ferroxamine [cytosol] + ADP [cytosol]
   Genes: SFxv_0153 and SFxv_0151 and SFxv_0152

58. ferroxamine reductase
   2 ferroxamine + FADH2 => FAD + 2 H+ + 2 Fe2+ + 2 ferroxamine minus Fe(3)  (cytosol)
   Genes: SFxv_4793

59. ferroxamine (minus Fe3) secretion (to periplasm)
   H+ [periplasm] + ferroxamine minus Fe(3) [cytosol] => ferroxamine minus Fe(3) [periplasm] + H+ [cytosol]

60. ferroxamine (minus Fe3) secretion (to extracellular)
   H+ [periplasm] + ferroxamine minus Fe(3) [periplasm] => ferroxamine minus Fe(3) [extracellular space] + H+ [cytosol]

61. ferroxamine Fe3-loading reaction (spontaneous)
   Fe3+ + ferroxamine minus Fe(3) => ferroxamine  (extracellular space)
   Genes: none (spontaneous)

62. ferroxamine reductase
   2 ferroxamine + Reduced FMN => FMN + 2 H+ + 2 ferroxamine minus Fe(3) + 2 Fe2+  (cytosol)
   Genes: SFxv_4793

63. ferroxamine reductase
   Reduced riboflavin + 2 ferroxamine => Riboflavin + 2 Fe2+ + 2 ferroxamine minus Fe(3) + 2 H+  (cytosol)
   Genes: SFxv_4793

64. Hydrogen sulfide oxidation
   Hydrogen sulfide + 2 O2 => Sulfate + 2 H+  (cytosol)

65. Mercury (Hg+2) ABC transporter (periplasm)
   H2O [cytosol] + Hg2+ [cytosol] + ATP [cytosol] => Phosphate [cytosol] + ADP [cytosol] + Hg2+ [periplasm] + H+ [cytosol]
   Genes: SFxv_3803

66. mercury (Hg+2) transport out via proton antiport (periplasm)
   Hg2+ [cytosol] + H+ [periplasm] => H+ [cytosol] + Hg2+ [periplasm]
   Genes: SFxv_4354

67. magnesium (Mg+2) transport in/out via proton antiport (periplasm)
   2 H+ [cytosol] + magnesium [periplasm] <=> magnesium [cytosol] + 2 H+ [periplasm]

68. magnesium (+2) transport in via diffusion
   magnesium [periplasm] => magnesium [cytosol]
   Genes: SFxv_4244

69. Magnesium (Mg+2) ABC transporter (ubtake, periplasm), EC 3.6.3.2
   H2O [cytosol] + magnesium [periplasm] + ATP [cytosol] => Phosphate [cytosol] + H+ [cytosol] + ADP [cytosol] + magnesium [cytosol]
   Genes: SFxv_4631

70. molybdate transport via ABC system (periplasm), EC 3.6.3.29
   H2O [cytosol] + Molybdate [periplasm] + ATP [cytosol] => Phosphate [cytosol] + Molybdate [cytosol] + ADP [cytosol] + H+ [cytosol]
   Genes: (SFxv_0597 and SFxv_0596 and SFxv_0595) or (SFxv_2727 and SFxv_2729 and SFxv_2728 and SFxv_4356) or (SFxv_2727 and SFxv_2730 and SFxv_2729 and SFxv_2728)

71. nitrious oxide transport (diffusion)
   Nitrous oxide [periplasm] <=> Nitrous oxide [cytosol]
   Genes: none (spontaneous)

72. sodium proton antiporter (H:NA is 1.5) (periplasm)
   3 H+ [periplasm] + 2 Sodium [cytosol] => 3 H+ [cytosol] + 2 Sodium [periplasm]
   Genes: SFxv_1349

73. sodium proton antiporter (H:NA is 2) (periplasm)
   Sodium [cytosol] + 2 H+ [periplasm] => Sodium [periplasm] + 2 H+ [cytosol]
   Genes: SFxv_0017

74. sodium transport out via proton antiport (cytoplasm to periplasm)
   H+ [periplasm] + Sodium [cytosol] => Sodium [periplasm] + H+ [cytosol]
   Genes: SFxv_0864 or SFxv_1391

75. ammonia reversible transport (periplasm)
   Ammonium [periplasm] <=> Ammonium [cytosol]
   Genes: SFxv_0440 (can also be spontaneous)

76. NO transport (diffusion)
   Nitric oxide [periplasm] <=> Nitric oxide [cytosol]
   Genes: none (spontaneous)

77. o2 transport via diffusion (periplasm)
   O2 [periplasm] <=> O2 [cytosol]
   Genes: none (spontaneous)

78. phosphate reversible transport via symport (periplasm)
   Phosphate [periplasm] + H+ [periplasm] <=> Phosphate [cytosol] + H+ [cytosol]
   Genes: SFxv_3330

79. phosphate transport via ABC system (uptake, periplasm), EC 3.6.3.27
   H2O [cytosol] + Phosphate [periplasm] + ATP [cytosol] => 2 Phosphate [cytosol] + H+ [cytosol] + ADP [cytosol]
   Genes: SFxv_4064 and SFxv_4065 and SFxv_4063 and SFxv_4062

80. selenate transport via proton symport (periplasm)
   Selenate [periplasm] + 2 H+ [periplasm] => 2 H+ [cytosol] + Selenate [cytosol]
   Genes: SFxv_2727 and SFxv_2730 and SFxv_2729 and SFxv_2728

81. selenite transport via proton symport (periplasm)
   H+ [periplasm] + selenite [periplasm] => H+ [cytosol] + selenite [cytosol]
   Genes: SFxv_2727 and SFxv_2730 and SFxv_2729 and SFxv_2728

82. selenate glutathione reductase
   4 Reduced glutathione + 2 H+ + selenite => 3 H2O + Oxidized glutathione + Selenodiglutathione  (cytosol)

83. selenate glutathione reductase II
   H+ + Selenodiglutathione + NADPH => Reduced glutathione + Glutathiolselenolate + NADP+  (cytosol)

84. selenate glutathione reductase III
   Glutathiolselenolate + NADPH => Reduced glutathione + NADP+ + Selenide  (cytosol)

85. arsenate reductase, EC 1.20.4.1
   2 Reduced glutathione + arsenate => H2O + arsenite + Oxidized glutathione  (cytosol)
   Genes: SFxv_3852 and SFxv_1218

86. SO2 transport via diffusion (periplasm)
   sulfur dioxide [periplasm] <=> sulfur dioxide [cytosol]
   Genes: none (spontaneous)

87. sulfate transport in via proton symport (periplasm to cytoplasm)
   H+ [periplasm] + Sulfate [periplasm] => H+ [cytosol] + Sulfate [cytosol]
   Genes: SFxv_1381

88. sulfate transport via ABC system (periplasm), EC 3.6.3.25
   H2O [cytosol] + Sulfate [periplasm] + ATP [cytosol] => Phosphate [cytosol] + H+ [cytosol] + ADP [cytosol] + Sulfate [cytosol]
   Genes: (SFxv_2727 and SFxv_2730 and SFxv_2729 and SFxv_2728) or (SFxv_0597 and SFxv_0596 and SFxv_0595) or (SFxv_2727 and SFxv_2729 and SFxv_2728 and SFxv_4356)

89. thiosulfate transport via ABC system (periplasm), EC 3.6.3.25
   H2O [cytosol] + Thiosulfate [periplasm] + ATP [cytosol] => Phosphate [cytosol] + H+ [cytosol] + ADP [cytosol] + Thiosulfate [cytosol]
   Genes: (SFxv_2727 and SFxv_2730 and SFxv_2729 and SFxv_2728) or (SFxv_2727 and SFxv_2729 and SFxv_2728 and SFxv_4356)

90. tungstate transport via ABC system (periplasm), EC 3.6.3.55
   H2O [cytosol] + tungstate [periplasm] + ATP [cytosol] => Phosphate [cytosol] + H+ [cytosol] + tungstate [cytosol] + ADP [cytosol]
   Genes: SFxv_0597 and SFxv_0596 and SFxv_0595

91. Enterobactin secretion
   Enterochelin [periplasm] + H+ [periplasm] => H+ [cytosol] + Enterochelin [extracellular space]
   Genes: SFxv_3376

92. Salmochelin S4 Fe III transport via ABC system periplasm
   H2O [cytosol] + Salmochelin-S4-Fe-III [periplasm] + ATP [cytosol] => Phosphate [cytosol] + H+ [cytosol] + ADP [cytosol] + Salmochelin-S4-Fe-III [cytosol]
   Genes: SFxv_0559 and SFxv_0555 and SFxv_0557 and SFxv_0556

93. Salmochelin S4 Fe III binding spontaneous
   Fe3+ + Salmochelin-S4 => Salmochelin-S4-Fe-III  (extracellular space)
   Genes: none (spontaneous)

94. Salmochelin s2 Fe III sequestration
   Fe3+ + Salmochelin-S2 => Salmochelin-S2-Fe-III  (extracellular space)
   Genes: none (spontaneous)

95. Salmochelin s2 Fe III transport via ABC system periplasm
   H2O [cytosol] + Salmochelin-S2-Fe-III [periplasm] + ATP [cytosol] => Phosphate [cytosol] + H+ [cytosol] + Salmochelin-S2-Fe-III [cytosol] + ADP [cytosol]
   Genes: SFxv_0559 and SFxv_0555 and SFxv_0557 and SFxv_0556

96. Cadmium (Cd+2) ABC transporter (periplasm), EC 3.6.3.3, 3.6.3.46
   H2O [cytosol] + Cadmium [cytosol] + ATP [cytosol] => Phosphate [cytosol] + H+ [cytosol] + ADP [cytosol] + Cadmium [periplasm]
   Genes: SFxv_3803

97. cadmium (+2) transport in via permease (no H+)
   Cadmium [periplasm] => Cadmium [cytosol]
   Genes: SFxv_3380

98. cadmium (Cd+2) transport out via proton antiport (periplasm)
   H+ [periplasm] + Cadmium [cytosol] => H+ [cytosol] + Cadmium [periplasm]
   Genes: SFxv_4354 or SFxv_0608

99. Cobalt (Co+2) ABC transporter (periplasm)
   H2O [cytosol] + Co2+ [cytosol] + ATP [cytosol] => Phosphate [cytosol] + H+ [cytosol] + ADP [cytosol] + Co2+ [periplasm]
   Genes: SFxv_3803

100. cobalt transport in via permease (no H+)
   Co2+ [periplasm] => Co2+ [cytosol]
   Genes: SFxv_3380 or SFxv_4244

101. cobalt (Co+2) transport out via proton antiport (periplasm)
   H+ [periplasm] + Co2+ [cytosol] => H+ [cytosol] + Co2+ [periplasm]
   Genes: SFxv_0608 or SFxv_4354

102. potassium transport in via proton symport (periplasm)
   potassium [periplasm] + H+ [periplasm] => potassium [cytosol] + H+ [cytosol]
   Genes: (SFxv_1469 and SFxv_3637 and SFxv_4278) or SFxv_1425 or SFxv_4171

103. potassium transport out via proton antiport (periplasm)
   potassium [cytosol] + H+ [periplasm] => potassium [periplasm] + H+ [cytosol]
   Genes: SFxv_1391 or SFxv_0864 or SFxv_3680 or SFxv_0045

104. manganese (Mn+2) transport out via proton antiport (periplasm)
   Mn2+ [cytosol] + H+ [periplasm] => H+ [cytosol] + Mn2+ [periplasm]
   Genes: SFxv_4354 or SFxv_0608

105. manganese transport in via permease (no H+)
   Mn2+ [periplasm] => Mn2+ [cytosol]
   Genes: SFxv_3380

106. Manganese Mn2 transport via ABC system periplasm, EC 3.6.3.35
   H2O [cytosol] + Mn2+ [periplasm] + ATP [cytosol] => Phosphate [cytosol] + H+ [cytosol] + ADP [cytosol] + Mn2+ [cytosol]
   Genes: SFxv_1549 and SFxv_1548 and SFxv_1547 and SFxv_1546

107. Nickle (Ni+2) ABC transporter (periplasm), EC 3.6.3.24
   H2O [cytosol] + nickel [cytosol] + ATP [cytosol] => Phosphate [cytosol] + H+ [cytosol] + ADP [cytosol] + nickel [periplasm]
   Genes: SFxv_3803

108. nickel (+2) transport in via permease (no H+)
   nickel [periplasm] => nickel [cytosol]
   Genes: SFxv_4244

109. nickle (Ni+2) transport out via proton antiport (periplasm)
   nickel [cytosol] + H+ [periplasm] => nickel [periplasm] + H+ [cytosol]
   Genes: SFxv_4354 or SFxv_0608

110. nickel transport via ABC system (uptake, periplasm), EC 3.6.3.24
   H2O [cytosol] + nickel [periplasm] + ATP [cytosol] => Phosphate [cytosol] + H+ [cytosol] + ADP [cytosol] + nickel [cytosol]
   Genes: (SFxv_3810 and SFxv_3811 and SFxv_3812 and SFxv_3813 and SFxv_3814) or SFxv_4631

111. nitrite transport in via proton symport, reversible (periplasm)
   Nitrite [periplasm] + H+ [periplasm] <=> Nitrite [cytosol] + H+ [cytosol]
   Genes: SFxv_3697 or SFxv_1399

112. nitrate transport in via nitrite antiport (periplasm)
   Nitrate [periplasm] + Nitrite [cytosol] => Nitrate [cytosol] + Nitrite [periplasm]
   Genes: SFxv_1399

113. Zinc (Zn+2) ABC transporter, efflux (periplasm), EC 3.6.3.5
   H2O [cytosol] + Zinc [cytosol] + ATP [cytosol] => Phosphate [cytosol] + H+ [cytosol] + ADP [cytosol] + Zinc [periplasm]
   Genes: SFxv_3803

114. zinc transport in via permease (no H+)
   Zinc [periplasm] => Zinc [cytosol]
   Genes: SFxv_3380

115. zinc (Zn+2) transport out via proton antiport (periplasm)
   Zinc [cytosol] + H+ [periplasm] => H+ [cytosol] + Zinc [periplasm]
   Genes: SFxv_4354 or SFxv_0608

116. zinc (Zn+2) transport via ABC system (periplasm), EC 3.6.3.5
   H2O [cytosol] + Zinc [periplasm] + ATP [cytosol] => Phosphate [cytosol] + H+ [cytosol] + ADP [cytosol] + Zinc [cytosol]
   Genes: SFxv_2091 and SFxv_2093 and SFxv_2092

Subsystem: Inorganic Ion Transport and Metabolism